Tryptophan metabolism in Lacticaseibacillus paracasei
Subsystem of Lactobacillus paracasei strain 525_LPAR (Tjmoutinho/Lactobacillus), a genome-scale metabolic model of Lacticaseibacillus paracasei. It holds 3 reactions and 2 genes.
The model file names no subsystems; reactions are grouped by the subsystem or pathway that their identifiers have in BiGG, VMH, KEGG or MetaCyc, so a group may be only a fragment of its pathway.

- H2O + NADP + 5-(2'-Formylethyl)-4,6-dihydroxypicolinate <-> NADPH + 2 H+ + 5-(2'-Carboxyethyl)-4,6-dihydroxypicolinate in the cytosol. rxn03366 (EC 1.2.1.-), encoded by 1597_._26_._peg_._2198.
- H2O + NAD + 5-(2'-Formylethyl)-4,6-dihydroxypicolinate <-> NADH + 2 H+ + 5-(2'-Carboxyethyl)-4,6-dihydroxypicolinate in the cytosol. rxn03365 (EC 1.2.1.-), encoded by 1597_._26_._peg_._2198.
- NAD + CoA + H+ + 2-Oxoadipate <-> NADH + CO2 + Glutaryl-CoA in the cytosol. 2-oxoadipate dehydrogenase complex (EC 1.2.4.2, 1.8.1.4, 2.3.1.61), encoded by 1597_._26_._peg_._3286.